Nitrogen metabolism in Clostridium perfringens str 13
Subsystem of AGORA2 Clostridium perfringens str 13, a genome-scale metabolic model of Clostridium perfringens str 13, version 2.01. It holds 4 reactions and 6 genes.

- H2O + NAD+ + Ammonium <-> 2 H+ + Hydroxylamine + NADH in the cytosol. NADH:hydroxylamine oxidoreductase, encoded by CPE_RS13465 or WP_041707961.1.
- H+ + NADH + Nitrate -> H2O + NAD+ + Nitrite in the cytosol. nitrate reductase NADH (EC 1.7.1.1), encoded by 195102.6.1868_36.peg or 195102.6.1869_35.peg or 195102.6.1870_34.peg.
- 6 Reduced ferredoxin + 4 H+ + 2 Nitrite -> 6 Oxidized ferredoxin + 4 H2O + 2 Ammonium in the cytosol. Ferredoxin--nitrite reductase, irreversible, encoded by WP_011009884.1.
- H+ + NADPH + Nitrate -> H2O + NADP+ + Nitrite in the cytosol. nitrate reductase NADPH (EC 1.7.1.3), encoded by 195102.6.1868_36.peg or 195102.6.1869_35.peg or 195102.6.1870_34.peg.